AGORA2 Coprococcus nov ERR1022278: Reactions with no subsystem
Organism: Coprococcus nov ERR1022278
5 reactions and 6 genes.

1. ATP synthase (four protons for one ATP), EC 3.6.3.14
   ADP [cytosol] + 4 H+ [extracellular space] + phosphate [cytosol] -> ATP [cytosol] + H2O [cytosol] + 3 H+ [cytosol]
   Genes: unknown gene and ERR1022278.contigs.RAST.CDS.1836 and ERR1022278.contigs.RAST.CDS.1838 and ERR1022278.contigs.RAST.CDS.1837 and unknown gene and ERR1022278.contigs.RAST.CDS.1839 and unknown genes and ERR1022278.contigs.RAST.CDS.1840

2. NADH dehydrogenase (menaquinone-8 & 0 protons), EC 1.6.5.3
   H+ + Menaquinone 8 + NADH -> Menaquinol 8 + NAD+  (cytosol)
   Genes: ERR1022278.contigs.RAST.CDS.1167

3. NADH dehydrogenase (ubiquinone-8 ), EC 1.6.5.3
   H+ + NADH + Ubiquinone-8 -> NAD+ + Ubiquinol-8  (cytosol)
   Genes: ERR1022278.contigs.RAST.CDS.1167

4. NADH dehydrogenase (demethylmenaquinone-8 & 0 protons), EC 1.6.5.3
   2-Demethylmenaquinone 8 + H+ + NADH -> 2-Demethylmenaquinol 8 + NAD+  (cytosol)
   Genes: ERR1022278.contigs.RAST.CDS.1167

5. bio1
   0.0030965 10-Formyltetrahydrofolate + 0.0030965 2-Demethylmenaquinone 8 + 0.0030965 5-Methyltetrahydrofolate + 0.0030965 acyl carrier protein + 0.025011 Peptidoglycan polymer (n subunits) + 0.0030965 Adenosylcobalamin + 0.42793 L-alanine + 0.0030965 S-Adenosyl-L-methionine + 0.2467 L-arginine + 0.20083 L-asparagine + 0.20083 L-aspartate + 40.1102 ATP + 0.0030965 calcium(2+) + 0.0030965 Chloride + 0.010648 cardiolipin (tetraoctadecanoyl, n-C18:0) + 0.010648 cardiolipin (14-methyl-hexadecanoyl, anteiso-C17) + 0.010648 cardiolipin (15-methyl-hexadecanoyl, iso-C17) + 0.0030965 CoA + 0.0030965 Co2+ + 0.084104 CTP + 0.0030965 Cu2+ + 0.076147 L-cysteine + 0.01891 dATP + 0.013134 dCTP + 0.013134 dGTP + DNA replication + 0.01891 dTTP + 0.0030965 FAD + 0.0030965 Fe2+ + 0.0030965 Fe3+ + 0.21909 L-glutamine + 0.21909 L-glutamate + 0.50987 Glycine + 0.001806 glycerol teichoic acid (n=45), linked, unsubstituted + 0.001806 glycerol teichoic acid (n=45), linked, D-ala substituted + 0.001806 glycerol teichoic acid (n=45), linked, glucose substituted + 0.0030965 Reduced glutathione + 0.13541 GTP + 35.5403 H2O + 0.079264 L-histidine + 0.2418 L-isoleucine + 0.0030965 potassium + 0.37539 L-leucine + 0.28544 L-lysine + 0.1278 L-methionine + 0.0030965 magnesium + 0.0030965 Mn2+ + 0.0030965 Menaquinone 8 + 0.0030965 NAD+ + 0.0030965 NADP+ + 0.010648 phosphatidylethanolamine (dioctadecanoyl, n-C18:0) + 0.010648 Phosphatidylethanolamine (14-methyl-hexadecanoyl, anteiso-C17) + 0.010648 Phosphatidylethanolamine (15-methyl-hexadecanoyl, iso-C17) + 0.010648 Phosphatidylglycerol (dioctadecanoyl, n-C18:0) + 0.010648 Phosphatidylglycerol (14-methyl-hexadecanoyl, anteiso-C17) + 0.010648 Phosphatidylglycerol (15-methyl-hexadecanoyl, iso-C17) + 0.15452 L-phenylalanine + 0.0030965 Protoheme + 0.18435 L-proline + Protein biosynthesis + 0.0030965 Putrescine + 0.0030965 Pyridoxal 5-phosphate + 0.0030965 Ubiquinone-8 + 0.0030965 Riboflavin + RNA transcription + 0.17946 L-serine + 0.0030965 Siroheme + 0.0030965 sulfate + 0.0030965 Spermidine + 0.001885 minor teichoic acid (acetylgalactosamine glucose phosphate, n=30) + 0.0030965 5,6,7,8-Tetrahydrofolate + 0.0030965 Thiamine diphosphate + 0.21107 L-threonine + 0.047202 L-tryptophan + 0.12068 L-tyrosine + 0.025011 Undecaprenyl diphosphate + 0.090832 UTP + 0.35223 L-valine + 0.0030965 Zinc -> 0.025011 Peptidoglycan polymer (n-1 subunits) + 40 ADP + 0.0030965 apoprotein + Produced biomass + 0.0030965 Cobinamide + 0.0030965 5,6-Dimethylbenzimidazole + 40 H+ + 39.9969 phosphate + 0.48461 Diphosphate  (cytosol)

Genes: ERR1022278.contigs.RAST.CDS.1836, ERR1022278.contigs.RAST.CDS.1838, ERR1022278.contigs.RAST.CDS.1837, ERR1022278.contigs.RAST.CDS.1839, ERR1022278.contigs.RAST.CDS.1840, ERR1022278.contigs.RAST.CDS.1167